Inositol phosphate metabolism in Streptococcus mitis SK321
Subsystem of AGORA2 Streptococcus mitis SK321, a genome-scale metabolic model of Streptococcus mitis SK321, version 2.01. It holds 6 reactions and 5 genes.

1. ATP:1D-Myo-Inositol-1, 3, 4, 6-Tetrakisphosphate 5-Phosphotransferase (HMR_6568), EC 2.7.1.140
   ATP + myo-inositol 1,3,4,6-tetrakisphosphate(8-) => ADP + proton + myo-inositol 1,3,4,5,6-pentakisphosphate(10-)  (cytosol)
   Genes: SMSK321_RS05845 or WP_000604291.1

2. myo-Inositol-hexakisphosphate 6-phosphohydrolase (MINOHPPH)
   Water + myo-inositol hexakisphosphate(12-) <=> myo-inositol 1,3,4,5,6-pentakisphosphate(10-) + hydrogenphosphate  (cytosol)
   Genes: SMSK321_RS05220

3. Myo-Inositol 1-Phosphatase (MI1PP), EC 3.1.3.25
   Water + 1D-myo-inositol 1-phosphate(2-) => myo-inositol + hydrogenphosphate  (cytosol)
   Genes: SMSK321_RS06945

4. Myo-Inositol 3-Phosphatase (MI3PP), EC 3.1.3.25
   Water + 1D-myo-inositol 3-phosphate(2-) => myo-inositol + hydrogenphosphate  (cytosol)
   Genes: SMSK321_RS06945

5. Myo-Inositol 4-Phosphatase (MI4PP), EC 3.1.3.25
   Water + 1D-myo-inositol 4-phosphate(2-) => myo-inositol + hydrogenphosphate  (cytosol)
   Genes: SMSK321_RS06945

6. ATP:1-phosphatidyl-1D-myo-inositol-4-phosphate 5-phosphotransferase (PMIPPT)
   ATP + 1-phosphatidyl-1D-myo-inositol 4-phosphate(3-) <=> ADP + proton + phosphatidylinositol 4,5-bisphosphate  (cytosol)
   Genes: WP_001151399.1

Genes: SMSK321_RS05845, WP_000604291.1, SMSK321_RS06945, SMSK321_RS05220, WP_001151399.1